Cardiolipin Biosynthesis CL(18:3(9Z,12Z,15Z)/22:1(13Z)/22:1(13Z)/22:1(13Z)) (SMP0082162, PW083178)

Organism: Arabidopsis thaliana
Category: Metabolite Pathway / Metabolic

Description:
Cardiolipin (CL) is an important component of the inner mitochondrial membrane, and it is essential for the optimal function of numerous enzymes that are involved in mitochondrial energy metabolism (Wikipedia). Cardiolipin biosynthesis occurs mainly in the mitochondria. All membrane-localized enzymes are coloured dark green in the image. First, dihydroxyacetone phosphate (or glycerone phosphate) from glycolysis is used by the chloroplastic enzyme glycerol-3-phosphate dehydrogenase [NAD(+)] to synthesize sn-glycerol 3-phosphate. Second, the mitochondrial enzyme glycerol-3-phosphate acyltransferase esterifies an acyl-group to the sn-1 position of sn-glycerol 3-phosphate to form 1-acyl-sn-glycerol 3-phosphate (lysophosphatidic acid or LPA). Third, the enzyme 1-acyl-sn-glycerol-3-phosphate acyltransferase converts LPA into phosphatidic acid (PA or 1,2-diacyl-sn-glycerol 3-phosphate) by esterifying an acyl-group to the sn-2 position of the glycerol backbone. PA is then transferred to the inner mitochondrial membrane to continue cardiolipin synthesis. Fourth, magnesium-dependent phosphatidate cytidylyltransferase catalyzes the conversion of PA into CDP-diacylglycerol. Fifth, CDP-diacylglycerol--glycerol-3-phosphate 3-phosphatidyltransferase synthesizes phosphatidylglycerophosphate (PGP). Sixth, phosphatidylglycerophosphatase and protein-tyrosine phosphatase dephosphorylates PGP to form phosphatidylglycerol (PG). Last, cardiolipin synthase catalyzes the synthesis of cardiolipin by transferring a phosphatidyl group from a second CDP-diacylglycerol to PG. It requires a divalent metal cation cofactor.

Proteins:
Cardiolipin synthase (CMP-forming), mitochondrial (CLS, Q93YW7); Phosphatidate cytidylyltransferase 1 (CDS1, O04928); 1-acyl-sn-glycerol-3-phosphate acyltransferase 3 (LPAT3, Q9SYC8); Putative dual specificity protein phosphatase DSP8 (AT2G35680, Q9ZQP1); glycerol-3-phosphate acyltransferase 1 (GPAT1, Q9SHJ5); CDP-diacylglycerol--glycerol-3-phosphate 3-phosphatidyltransferase 1, chloroplastic (PGP1, O80952); Glycerol-3-phosphate dehydrogenase [NAD(+)] 1, chloroplastic (DHAPRD, Q9SCX9)

Metabolites:
CDP-DG(18:3(9Z,12Z,15Z)/22:1(13Z)); CDP-DG(22:1(13Z)/22:1(13Z)); CL(18:3(9Z,12Z,15Z)/22:1(13Z)/22:1(13Z)/22:1(13Z)); Coenzyme A; Cytidine monophosphate; Cytidine triphosphate; Dihydroxyacetone phosphate; Erucoyl-CoA; Glycerol 3-phosphate; Hydrogen Ion; LPA(18:3(9Z,12Z,15Z)/0:0); NAD; NADH; PA(18:3(9Z,12Z,15Z)/22:1(13Z)); PG(18:3(9Z,12Z,15Z)/22:1(13Z)); PGP(18:3(9Z,12Z,15Z)/22:1(13Z)); Phosphate; Pyrophosphate; Water; alpha-Linolenoyl-CoA

Steps:
1. NADH + Dihydroxyacetone phosphate + Hydrogen Ion => NAD + Glycerol 3-phosphate; catalysed by Glycerol-3-phosphate dehydrogenase [NAD(+)], chloroplastic (DHAPRD)
2. alpha-Linolenoyl-CoA + Glycerol 3-phosphate => Coenzyme A + LPA(18:3(9Z,12Z,15Z)/0:0); catalysed by glycerol-3-phosphate acyltransferase 1 (GPAT1)
3. LPA(18:3(9Z,12Z,15Z)/0:0) + Erucoyl-CoA => Coenzyme A + PA(18:3(9Z,12Z,15Z)/22:1(13Z)); catalysed by 1-acyl-sn-glycerol-3-phosphate acyltransferase 3 (LPAT3)
4. Transport: PA(18:3(9Z,12Z,15Z)/22:1(13Z)) [Mitochondrial Outer Membrane] => PA(18:3(9Z,12Z,15Z)/22:1(13Z)) [Mitochondrial Inner Membrane]
5. Cytidine triphosphate + PA(18:3(9Z,12Z,15Z)/22:1(13Z)) => CDP-DG(18:3(9Z,12Z,15Z)/22:1(13Z)) + Pyrophosphate; catalysed by Phosphatidate cytidylyltransferase 1 (CDS1); EC 2.7.7.41
6. CDP-DG(18:3(9Z,12Z,15Z)/22:1(13Z)) + Glycerol 3-phosphate => Cytidine monophosphate + PGP(18:3(9Z,12Z,15Z)/22:1(13Z)); catalysed by CDP-diacylglycerol--glycerol-3-phosphate 3-phosphatidyltransferase 1, chloroplastic (PGP1); EC 2.7.8.5
7. Water + PGP(18:3(9Z,12Z,15Z)/22:1(13Z)) => PG(18:3(9Z,12Z,15Z)/22:1(13Z)) + Phosphate; catalysed by Putative dual specificity protein phosphatase DSP8 (AT2G35680)
8. PG(18:3(9Z,12Z,15Z)/22:1(13Z)) + CDP-DG(22:1(13Z)/22:1(13Z)) => Cytidine monophosphate + CL(18:3(9Z,12Z,15Z)/22:1(13Z)/22:1(13Z)/22:1(13Z)); catalysed by Cardiolipin synthase (CMP-forming), mitochondrial (CLS)

Linked pathways:
Glycolysis via Dihydroxyacetone phosphate

References:
PMID 22409430, PMID 22303259, PMID 9628582, PMID 27862469, PMID 14593172, PMID 12897259, PMID 11130712, PMID 14993207, PMID 9085581, PMID 12068104, PMID 10617197